One subsystem of iFF708 (Sophlechim/Modelagem-in-silico-de-plataformas-microbianas-em-escala-gen-mica), a genome-scale metabolic model of Saccharomyces cerevisiae S288C: 60 reactions and 14 genes.

1. Transport of L-serine, mitochondrial
   L-serine_C3H7NO3 [mitochondrion] <-> L-serine_C3H7NO3 [cytosol]

2. Mitochondrial oxaloacetate transport protein
   oxaloacetate_C4H4O5 [cytosol] <-> oxaloacetate_C4H4O5 [mitochondrion] + H(+) [mitochondrion]
   Genes: OAC1

3. Transport of dethiobiotin, mitochondrial
   dethiobiotin_C10H18N2O3 [cytosol] <-> dethiobiotin_C10H18N2O3 [mitochondrion]

4. Transport of 5,10-methylenetetrahydrofolate, mitochondrial
   5,10-methylenetetrahydrofolate_C20H23N7O6 [mitochondrion] <-> 5,10-methylenetetrahydrofolate_C20H23N7O6 [cytosol]

5. Transport of 3-isopropylmalate, mitochondrial
   3-isopropylmalate_C7H12O5 [mitochondrion] <-> 3-isopropylmalate_C7H12O5 [cytosol]

6. Transport of glycine, mitochondrial
   glycine_C2H5NO2 [mitochondrion] <-> glycine_C2H5NO2 [cytosol]

7. Transport of (R)-2-oxoisovalerate, mitochondrial
   3-methyl-2-oxobutanoate_C5H8O3 [cytosol] <-> 3-methyl-2-oxobutanoate_C5H8O3 [mitochondrion]

8. Transport of NH3, mitochondrial
   NH3_H3N [cytosol] <-> NH3_H3N [mitochondrion]

9. Transport of glutamate, mitochondrial
   hydroxide_H2O [mitochondrion] + L-glutamate_C5H9NO4 [cytosol] -> glutamate_C5H9NO4 [mitochondrion]

10. Transport of glutamate, mitochondrial
   L-glutamate_C5H9NO4 [cytosol] <-> glutamate_C5H9NO4 [mitochondrion] + H(+) [mitochondrion]

11. Transport of ethanol, mitochondrial
   ethanol_C2H6O [cytosol] <-> ethanol_C2H6O [mitochondrion]

12. Transport of riboflavin, mitochondrial
   riboflavin_C17H20N4O6 [cytosol] <-> riboflavin_C17H20N4O6 [mitochondrion]

13. Transport of tetrahydrofolate, mitochondrial
   tetrahydrofolate_C19H23N7O6 [mitochondrion] <-> tetrahydrofolate_C19H23N7O6 [cytosol]

14. Transport of methane, mitochondrial
   methane_CH4 [cytosol] <-> methane_CH4 [mitochondrion]

15. Transport of 3-Carboxy-4-methyl-2-oxopentanoate, mitochondrial
   (2S)-2-isopropyl-3-oxosuccinate_C7H10O5 [mitochondrion] <-> (2S)-2-isopropyl-3-oxosuccinate_C7H10O5 [cytosol]

16. Mitochondrial ornithine carrier protein
   L-ornithine_C5H12N2O2 [cytosol] + H(+) [mitochondrion] <-> L-ornithine_C5H12N2O2 [mitochondrion]
   Genes: ORT1

17. Mitochondrial 2-oxodicarboxylate carrier 1
   citrate_C6H8O7 [cytosol] + 2-oxoglutarate_C5H6O5 [mitochondrion] <-> citrate_C6H8O7 [mitochondrion] + 2-oxoglutarate_C5H6O5 [cytosol]
   Genes: ODC1

18. Tricarboxylate transport protein
   citrate_C6H8O7 [cytosol] + malate_C4H6O5 [mitochondrion] <-> malate_C4H6O5 [cytosol] + citrate_C6H8O7 [mitochondrion]
   Genes: CTP1

19. Tricarboxylate transport protein
   citrate_C6H8O7 [cytosol] + isocitrate_C6H8O7 [mitochondrion] <-> citrate_C6H8O7 [mitochondrion] + isocitrate_C6H8O7 [cytosol]
   Genes: CTP1

20. Tricarboxylate transport protein
   citrate_C6H8O7 [cytosol] + phosphoenolpyruvate_C3H5O6P [mitochondrion] <-> citrate_C6H8O7 [mitochondrion] + phosphoenolpyruvate_C3H5O6P [cytosol]
   Genes: CTP1

21. Mitochondrial 2-oxodicarboxylate carrier 1
   2-oxoglutarate_C5H6O5 [mitochondrion] + malate_C4H6O5 [cytosol] <-> malate_C4H6O5 [mitochondrion] + 2-oxoglutarate_C5H6O5 [cytosol]
   Genes: ODC1

22. Mitochondrial dicarboxylate transporter
   phosphate_H3O4P [mitochondrion] + malate_C4H6O5 [cytosol] <-> malate_C4H6O5 [mitochondrion] + phosphate_H3O4P [cytosol]
   Genes: DIC1

23. Mitochondrial dicarboxylate transporter
   malate_C4H6O5 [cytosol] + succinate_C4H6O4 [mitochondrion] <-> malate_C4H6O5 [mitochondrion] + succinate_C4H6O4 [cytosol]
   Genes: DIC1

24. Mitochondrial dicarboxylate transporter
   phosphate_H3O4P [mitochondrion] + succinate_C4H6O4 [cytosol] -> phosphate_H3O4P [cytosol] + succinate_C4H6O4 [mitochondrion]
   Genes: DIC1

25. Mitochondrial phosphate carrier protein
   phosphate_H3O4P [cytosol] <-> phosphate_H3O4P [mitochondrion] + H(+) [mitochondrion]
   Genes: MIR1

26. Mitochondrial phosphate carrier protein 2
   hydroxide_H2O [mitochondrion] + phosphate_H3O4P [cytosol] <-> phosphate_H3O4P [mitochondrion]
   Genes: PIC2

27. Transport of malonate, mitochondrial
   phosphate_H3O4P [mitochondrion] + malonate_C3H4O4 [cytosol] <-> phosphate_H3O4P [cytosol] + malonate_C3H4O4 [mitochondrion]

28. ADP,ATP carrier protein 3
   phosphate_H3O4P [cytosol] + ATP_C10H16N5O13P3 [mitochondrion] + ADP_C10H15N5O10P2 [cytosol] -> phosphate_H3O4P [mitochondrion] + ADP_C10H15N5O10P2 [mitochondrion] + H(+) [mitochondrion] + ATP_C10H16N5O13P3 [cytosol]
   Genes: AAC3

29. ADP,ATP carrier protein 1
   phosphate_H3O4P [cytosol] + ATP_C10H16N5O13P3 [mitochondrion] + ADP_C10H15N5O10P2 [cytosol] -> phosphate_H3O4P [mitochondrion] + ADP_C10H15N5O10P2 [mitochondrion] + H(+) [mitochondrion] + ATP_C10H16N5O13P3 [cytosol]
   Genes: AAC1

30. ADP, ATP carrier protein 2
   phosphate_H3O4P [cytosol] + ATP_C10H16N5O13P3 [mitochondrion] + ADP_C10H15N5O10P2 [cytosol] -> phosphate_H3O4P [mitochondrion] + ADP_C10H15N5O10P2 [mitochondrion] + H(+) [mitochondrion] + ATP_C10H16N5O13P3 [cytosol]
   Genes: PET9

31. Succinate/fumarate mitochondrial transporter
   fumarate_C4H4O4 [mitochondrion] + succinate_C4H6O4 [cytosol] -> succinate_C4H6O4 [mitochondrion] + fumarate_C4H4O4 [cytosol]
   Genes: SFC1

32. Mitochondrial 2-oxodicarboxylate carrier 2
   2-oxoglutarate_C5H6O5 [mitochondrion] + oxaloglutarate_C7H8O7 [cytosol] <-> oxaloglutarate_C7H8O7 [mitochondrion] + 2-oxoglutarate_C5H6O5 [cytosol]
   Genes: ODC2

33. Mitochondrial 2-oxodicarboxylate carrier 1
   2-oxoglutarate_C5H6O5 [mitochondrion] + oxaloglutarate_C7H8O7 [cytosol] <-> oxaloglutarate_C7H8O7 [mitochondrion] + 2-oxoglutarate_C5H6O5 [cytosol]
   Genes: ODC1

34. Transport of adenine, mitochondrial
   adenine_C5H5N5 [cytosol] <-> adenine_C5H5N5 [mitochondrion]

35. Transport of L-proline, mitochondrial
   L-proline_C5H9NO2 [mitochondrion] <-> L-proline_C5H9NO2 [cytosol]

36. Transport of pantetheine 4'-phosphate, mitochondrial
   pantetheine 4'-phosphate_C11H23N2O7PS [cytosol] <-> pantetheine 4'-phosphate_C11H23N2O7PS [mitochondrion]

37. Transport of dihydrofolate, mitochondrial
   dihydrofolate_C19H21N7O6 [cytosol] <-> dihydrofolate_C19H21N7O6 [mitochondrion]

38. Transport of acetate, mitochondrial
   acetate_C2H4O2 [mitochondrion] <-> acetate_C2H4O2 [cytosol]

39. Transport of 5-phospho-alpha-D-ribose 1-diphosphate, mitochondrial
   5-phospho-alpha-D-ribose 1-diphosphate_C5H13O14P3 [cytosol] <-> 5-phospho-alpha-D-ribose 1-diphosphate_C5H13O14P3 [mitochondrion]

40. Transport of CMP, mitochondrial
   CMP_C9H14N3O8P [mitochondrion] <-> CMP_C9H14N3O8P [cytosol]

41. Transport of (S)-3-hydroxy-3-methylglutaryl-CoA, mitochondrial
   (S)-3-hydroxy-3-methylglutaryl-CoA_C27H44N7O20P3S [cytosol] <-> (S)-3-hydroxy-3-methylglutaryl-CoA_C27H44N7O20P3S [mitochondrion]

42. Transport of phosphatidate, mitochondrial
   phosphatidate_C5H7O8PR2 [cytosol] <-> phosphatidate_C5H7O8PR2 [mitochondrion]

43. Transport of (R)-mevalonate, mitochondrial
   (R)-mevalonate_C6H12O4 [cytosol] <-> (R)-mevalonate_C6H12O4 [mitochondrion]

44. Transport of L-threonine, mitochondrial
   L-threonine_C4H9NO3 [mitochondrion] <-> L-threonine_C4H9NO3 [cytosol]

45. Transport of sulfate, mitochondrial
   sulfate_H2O4S [cytosol] -> sulfate_H2O4S [mitochondrion] + H(+) [mitochondrion]

46. Transport of 2-oxoadipate, mitochondrial
   2-oxoadipate_C6H8O5 [mitochondrion] -> 2-oxoadipate_C6H8O5 [cytosol]

47. Transport of carnitine, mitochondrial
   carnitinium_C7H15NO3 [mitochondrion] -> carnitinium_C7H15NO3 [cytosol]

48. Mitochondrial FAD carrier protein FLX1
   FAD_C27H33N9O15P2 [cytosol] + FMN_C17H21N4O9P [mitochondrion] -> FAD_C27H33N9O15P2 [mitochondrion] + FMN_C17H21N4O9P [cytosol]
   Genes: FLX1

49. Transport of pyridine-2,3-dicarboxylate, mitochondrial
   quinolinate_C7H5NO4 [cytosol] <-> quinolinate_C7H5NO4 [mitochondrion]

50. Transport of O-acetylcarnitine, mitochondrial
   O-acetylcarnitine_C9H17NO4 [cytosol] -> O-acetylcarnitine_C9H17NO4 [mitochondrion]

51. Transport of acetoacetate, mitochondrial
   acetoacetate_C4H6O3 [cytosol] <-> acetoacetate_C4H6O3 [mitochondrion]

52. Transport of S-adenosyl-L-methionine, mitochondrial
   S-adenosyl-L-methionine_C15H22N6O5S [cytosol] <-> S-adenosyl-L-methionine_C15H22N6O5S [mitochondrion]

53. Transport of 2-acetolactate, mitochondrial
   2-acetolactate_C5H8O4 [cytosol] <-> 2-acetolactate_C5H8O4 [mitochondrion]

54. Mitochondrial carnitine carrier
   carnitinium_C7H15NO3 [mitochondrion] + O-acetylcarnitine_C9H17NO4 [cytosol] -> carnitinium_C7H15NO3 [cytosol] + O-acetylcarnitine_C9H17NO4 [mitochondrion]
   Genes: CRC1

55. Transport of O2, mitochondrial
   oxygen [cytosol] <-> oxygen [mitochondrion]

56. Transport of S-adenosyl-L-homocysteine, mitochondrial
   S-adenosyl-L-homocysteine_C14H20N6O5S [cytosol] <-> S-adenosyl-L-homocysteine_C14H20N6O5S [mitochondrion]

57. Transport of (R)-lactate, mitochondrial
   (R)-lactate_C3H6O3 [cytosol] <-> (R)-lactate_C3H6O3 [mitochondrion] + H(+) [mitochondrion]

58. Transport of 2-isopropylmalate, mitochondrial
   2-isopropylmalate_C7H12O5 [cytosol] <-> 2-isopropylmalate_C7H12O5 [mitochondrion]

59. Transport of CO2, mitochondrial
   CO2_CO2 [cytosol] <-> CO2_CO2 [mitochondrion]

60. Transport of pyruvate, mitochondrial
   pyruvate_C3H4O3 [cytosol] <-> H(+) [mitochondrion] + pyruvate_C3H4O3 [mitochondrion]

Genes: OAC1, MIR1, ORT1, PIC2, ODC1, CTP1, FLX1, DIC1, SFC1, AAC3, AAC1, CRC1, ODC2, PET9

Subsystem: Transport, mitochondrial